SGB_021 (petemeng/metagenomics-best-practices): L-glutamine degradation I
Organism: an organism or community that the file does not name
4 reactions and 3 genes.

reaction | equation | compartment | EC | gene rule | PMID
rxn00189_c0: L-Glutamine amidohydrolase | H2O + L-Glutamine -> NH3 + L-Glutamate | cytosol | 3.5.1.38, 3.5.1.2 | SGB_021__k141_158_21 and SGB_021__k141_31431_15 | -
rxn00342_c0: L-Asparagine amidohydrolase | H2O + L-Asparagine -> NH3 + L-Aspartate | cytosol | 3.5.1.38, 3.5.1.2 | SGB_021__k141_158_21 and SGB_021__k141_31431_15 | -
rxn00347_c0: L-Aspartate ammonia-lyase | L-Aspartate -> NH3 + Fumarate | cytosol | 3.5.1.38, 3.5.1.2 | (SGB_021__k141_158_21 and SGB_021__k141_31431_15) or SGB_021__k141_57698_2 | -
rxn01153_c0: D-Glutamine amidohydrolase | H2O + D-Glutamine -> NH3 + D-Glutamate | cytosol | 3.5.1.38, 3.5.1.2 | SGB_021__k141_158_21 and SGB_021__k141_31431_15 | -